Mycoplasmoidaceae_MAG_02_testmultiplegenomes (TheMEMOLab/SalmonMicrobialGenomeAtlas_SMGA): NAD metabolism
Organism: an organism or community that the file does not name
11 reactions and 8 genes.

- ATP + Nicotinamide adenine dinucleotide → ADP + proton + Nicotinamide adenine dinucleotide phosphate in the cytosol. NAD Kinase (EC 2.7.1.23), encoded by Mycoplasmoidaceae_MAG_02__testmultiplegenomes.RAST.CDS.686.
- dTTP + Nicotinamide adenine dinucleotide → dTDP + proton + Nicotinamide adenine dinucleotide phosphate in the cytosol. NAD kinase (dTTP) (EC 2.7.1.23), encoded by Mycoplasmoidaceae_MAG_02__testmultiplegenomes.RAST.CDS.686.
- Water + Nicotinamide adenine dinucleotide → ADPribose + proton + Nicotinamide in the cytosol. NAD Nucleosidase (EC 3.2.2.5, 3.2.2.6, 3.5.1.-), no gene assigned.
- hydrogenphosphate + N-Ribosylnicotinamide ⇌ proton + Nicotinamide + alpha-D-Ribose 1-phosphate in the cytosol. Purine-Nucleoside Phosphorylase (EC 2.4.2, 2.4.2.1), encoded by Mycoplasmoidaceae_MAG_02__testmultiplegenomes.RAST.CDS.46 or Mycoplasmoidaceae_MAG_02__testmultiplegenomes.RAST.CDS.45 or Mycoplasmoidaceae_MAG_02__testmultiplegenomes.RAST.CDS.44.
- proton + Nicotinate + alpha-D-Ribose 1-phosphate ⇌ Nicotinate D-ribonucleoside + hydrogenphosphate in the cytosol. nucleotide phosphatase (EC 2.4.2.1), encoded by Mycoplasmoidaceae_MAG_02__testmultiplegenomes.RAST.CDS.46 or Mycoplasmoidaceae_MAG_02__testmultiplegenomes.RAST.CDS.44 or Mycoplasmoidaceae_MAG_02__testmultiplegenomes.RAST.CDS.45.
- ATP + proton + NMN ⇌ Nicotinamide adenine dinucleotide + Diphosphate in the cytosol. Nicotinamide-Nucleotide Adenylyltransferase, encoded by Mycoplasmoidaceae_MAG_02__testmultiplegenomes.RAST.CDS.603 or Mycoplasmoidaceae_MAG_02__testmultiplegenomes.RAST.CDS.602.
- ATP + Deamino-NAD+ + Ammonium → AMP + proton + Nicotinamide adenine dinucleotide + Diphosphate in the cytosol. NAD synthase (nh3) (EC 6.3.1.5, 6.3.5.1), encoded by Mycoplasmoidaceae_MAG_02__testmultiplegenomes.RAST.CDS.307.
- ATP + Water + Nicotinate + 5-Phospho-alpha-D-ribose 1-diphosphate → ADP + Nicotinate D-ribonucleotide + hydrogenphosphate + Diphosphate in the cytosol. nicotinic acid mononucleotide pyrophosphorylase (EC 6.3.4.21), encoded by Mycoplasmoidaceae_MAG_02__testmultiplegenomes.RAST.CDS.319.
- ATP + proton + Nicotinate D-ribonucleotide → Deamino-NAD+ + Diphosphate in the cytosol. Nicotinate-Nucleotide Adenylyltransferase (EC 2.7.7.1, 2.7.7.18), encoded by Mycoplasmoidaceae_MAG_02__testmultiplegenomes.RAST.CDS.602 or Mycoplasmoidaceae_MAG_02__testmultiplegenomes.RAST.CDS.603.
- 5,6-Dimethylbenzimidazole + Nicotinate D-ribonucleotide → N1-(5-Phospho-alpha-D-ribosyl)-5,6-dimethylbenzimidazole + proton + Nicotinate in the cytosol. Nicotinate-nucleotide dimethylbenzimidazole phosphoribosyltransferase (EC 2.4.2.21), no gene assigned.
- proton + Nicotinate + 5-Phospho-alpha-D-ribose 1-diphosphate → Nicotinate D-ribonucleotide + Diphosphate in the cytosol. NAPRTase (EC 2.4.2.11), encoded by Mycoplasmoidaceae_MAG_02__testmultiplegenomes.RAST.CDS.319.